modelKMX_Insulin (edkerk/pcSecYeastSpecies): Exchange and demand reactions (part 3 of 7)
Organism: an organism or community that the file does not name
10906 reactions.

Boundary reactions, cytoplasm, leaves the system: r 1316 1 fwd complex; r 1316 1 rvs complex; r 1316 2 fwd complex; r 1316 2 rvs complex; r 1317 1 fwd complex; r 1317 1 rvs complex; r 1317 2 fwd complex; r 1317 2 rvs complex; r 1318 1 complex; r 1318 10 complex; r 1318 11 complex; r 1318 12 complex; r 1318 13 complex; r 1318 14 complex; r 1318 15 complex; r 1318 16 complex; r 1318 17 complex; r 1318 18 complex; r 1318 19 complex; r 1318 2 complex; r 1318 20 complex; r 1318 21 complex; r 1318 22 complex; r 1318 23 complex; r 1318 24 complex; r 1318 25 complex; r 1318 26 complex; r 1318 27 complex; r 1318 28 complex; r 1318 29 complex; r 1318 3 complex; r 1318 4 complex; r 1318 5 complex; r 1318 6 complex; r 1318 7 complex; r 1318 8 complex; r 1318 9 complex; r 1319 10 fwd complex; r 1319 10 rvs complex; r 1319 11 fwd complex; r 1319 11 rvs complex; r 1319 12 fwd complex; r 1319 12 rvs complex; r 1319 13 fwd complex; r 1319 13 rvs complex; r 1319 14 fwd complex; r 1319 14 rvs complex; r 1319 15 fwd complex; r 1319 15 rvs complex; r 1319 16 fwd complex; r 1319 16 rvs complex; r 1319 17 fwd complex; r 1319 17 rvs complex; r 1319 18 fwd complex; r 1319 18 rvs complex; r 1319 19 fwd complex; r 1319 19 rvs complex; r 1319 1 fwd complex; r 1319 1 rvs complex; r 1319 20 fwd complex; r 1319 20 rvs complex; r 1319 21 fwd complex; r 1319 21 rvs complex; r 1319 22 fwd complex; r 1319 22 rvs complex; r 1319 23 fwd complex; r 1319 23 rvs complex; r 1319 24 fwd complex; r 1319 24 rvs complex; r 1319 25 fwd complex; r 1319 25 rvs complex; r 1319 26 fwd complex; r 1319 26 rvs complex; r 1319 27 fwd complex; r 1319 27 rvs complex; r 1319 28 fwd complex; r 1319 28 rvs complex; r 1319 29 fwd complex; r 1319 29 rvs complex; r 1319 2 fwd complex; r 1319 2 rvs complex; r 1319 3 fwd complex; r 1319 3 rvs complex; r 1319 4 fwd complex; r 1319 4 rvs complex; r 1319 5 fwd complex; r 1319 5 rvs complex; r 1319 6 fwd complex; r 1319 6 rvs complex; r 1319 7 fwd complex; r 1319 7 rvs complex; r 1319 8 fwd complex; r 1319 8 rvs complex; r 1319 9 fwd complex; r 1319 9 rvs complex; r 1320 1 complex; r 1320 2 complex; r 1320 3 complex; r 1320 4 complex; r 1320 5 complex; r 1320 6 complex; r 1321 10 fwd complex; r 1321 10 rvs complex; r 1321 11 fwd complex; r 1321 11 rvs complex; r 1321 12 fwd complex; r 1321 12 rvs complex; r 1321 13 fwd complex; r 1321 13 rvs complex; r 1321 14 fwd complex; r 1321 14 rvs complex; r 1321 15 fwd complex; r 1321 15 rvs complex; r 1321 16 fwd complex; r 1321 16 rvs complex; r 1321 17 fwd complex; r 1321 17 rvs complex; r 1321 18 fwd complex; r 1321 18 rvs complex; r 1321 19 fwd complex; r 1321 19 rvs complex; r 1321 1 fwd complex; r 1321 1 rvs complex; r 1321 20 fwd complex; r 1321 20 rvs complex; r 1321 21 fwd complex; r 1321 21 rvs complex; r 1321 22 fwd complex; r 1321 22 rvs complex; r 1321 23 fwd complex; r 1321 23 rvs complex; r 1321 24 fwd complex; r 1321 24 rvs complex; r 1321 25 fwd complex; r 1321 25 rvs complex; r 1321 2 fwd complex; r 1321 2 rvs complex; r 1321 3 fwd complex; r 1321 3 rvs complex; r 1321 4 fwd complex; r 1321 4 rvs complex; r 1321 5 fwd complex; r 1321 5 rvs complex; r 1321 6 fwd complex; r 1321 6 rvs complex; r 1321 7 fwd complex; r 1321 7 rvs complex; r 1321 8 fwd complex; r 1321 8 rvs complex; r 1321 9 fwd complex.

Boundary reactions, cytoplasm, leaves the system: r 1321 9 rvs complex; r 1322 1 complex; r 1322 10 complex; r 1322 11 complex; r 1322 12 complex; r 1322 13 complex; r 1322 14 complex; r 1322 15 complex; r 1322 2 complex; r 1322 3 complex; r 1322 4 complex; r 1322 5 complex; r 1322 6 complex; r 1322 7 complex; r 1322 8 complex; r 1322 9 complex; r 1323 10 fwd complex; r 1323 10 rvs complex; r 1323 11 fwd complex; r 1323 11 rvs complex; r 1323 12 fwd complex; r 1323 12 rvs complex; r 1323 13 fwd complex; r 1323 13 rvs complex; r 1323 14 fwd complex; r 1323 14 rvs complex; r 1323 15 fwd complex; r 1323 15 rvs complex; r 1323 16 fwd complex; r 1323 16 rvs complex; r 1323 17 fwd complex; r 1323 17 rvs complex; r 1323 18 fwd complex; r 1323 18 rvs complex; r 1323 19 fwd complex; r 1323 19 rvs complex; r 1323 1 fwd complex; r 1323 1 rvs complex; r 1323 20 fwd complex; r 1323 20 rvs complex; r 1323 21 fwd complex; r 1323 21 rvs complex; r 1323 22 fwd complex; r 1323 22 rvs complex; r 1323 23 fwd complex; r 1323 23 rvs complex; r 1323 24 fwd complex; r 1323 24 rvs complex; r 1323 25 fwd complex; r 1323 25 rvs complex; r 1323 2 fwd complex; r 1323 2 rvs complex; r 1323 3 fwd complex; r 1323 3 rvs complex; r 1323 4 fwd complex; r 1323 4 rvs complex; r 1323 5 fwd complex; r 1323 5 rvs complex; r 1323 6 fwd complex; r 1323 6 rvs complex; r 1323 7 fwd complex; r 1323 7 rvs complex; r 1323 8 fwd complex; r 1323 8 rvs complex; r 1323 9 fwd complex; r 1323 9 rvs complex; r 1324 10 fwd complex; r 1324 10 rvs complex; r 1324 11 fwd complex; r 1324 11 rvs complex; r 1324 12 fwd complex; r 1324 12 rvs complex; r 1324 13 fwd complex; r 1324 13 rvs complex; r 1324 14 fwd complex; r 1324 14 rvs complex; r 1324 15 fwd complex; r 1324 15 rvs complex; r 1324 16 fwd complex; r 1324 16 rvs complex; r 1324 17 fwd complex; r 1324 17 rvs complex; r 1324 18 fwd complex; r 1324 18 rvs complex; r 1324 19 fwd complex; r 1324 19 rvs complex; r 1324 1 fwd complex; r 1324 1 rvs complex; r 1324 20 fwd complex; r 1324 20 rvs complex; r 1324 21 fwd complex; r 1324 21 rvs complex; r 1324 22 fwd complex; r 1324 22 rvs complex; r 1324 23 fwd complex; r 1324 23 rvs complex; r 1324 24 fwd complex; r 1324 24 rvs complex; r 1324 25 fwd complex; r 1324 25 rvs complex; r 1324 2 fwd complex; r 1324 2 rvs complex; r 1324 3 fwd complex; r 1324 3 rvs complex; r 1324 4 fwd complex; r 1324 4 rvs complex; r 1324 5 fwd complex; r 1324 5 rvs complex; r 1324 6 fwd complex; r 1324 6 rvs complex; r 1324 7 fwd complex; r 1324 7 rvs complex; r 1324 8 fwd complex; r 1324 8 rvs complex; r 1324 9 fwd complex; r 1324 9 rvs complex; r 1325 complex; r 1326 10 fwd complex; r 1326 10 rvs complex; r 1326 11 fwd complex; r 1326 11 rvs complex; r 1326 12 fwd complex; r 1326 12 rvs complex; r 1326 13 fwd complex; r 1326 13 rvs complex; r 1326 14 fwd complex; r 1326 14 rvs complex; r 1326 15 fwd complex; r 1326 15 rvs complex; r 1326 1 fwd complex; r 1326 1 rvs complex; r 1326 2 fwd complex; r 1326 2 rvs complex; r 1326 3 fwd complex; r 1326 3 rvs complex; r 1326 4 fwd complex; r 1326 4 rvs complex; r 1326 5 fwd complex; r 1326 5 rvs complex; r 1326 6 fwd complex; r 1326 6 rvs complex; r 1326 7 fwd complex; r 1326 7 rvs complex; r 1326 8 fwd complex; r 1326 8 rvs complex; r 1326 9 fwd complex; r 1326 9 rvs complex; r 1327 1 complex; r 1327 10 complex; r 1327 11 complex.

Boundary reactions, cytoplasm, leaves the system: r 1327 12 complex; r 1327 13 complex; r 1327 14 complex; r 1327 15 complex; r 1327 16 complex; r 1327 17 complex; r 1327 18 complex; r 1327 19 complex; r 1327 2 complex; r 1327 20 complex; r 1327 21 complex; r 1327 22 complex; r 1327 23 complex; r 1327 24 complex; r 1327 25 complex; r 1327 26 complex; r 1327 27 complex; r 1327 28 complex; r 1327 29 complex; r 1327 3 complex; r 1327 4 complex; r 1327 5 complex; r 1327 6 complex; r 1327 7 complex; r 1327 8 complex; r 1327 9 complex; r 1328 complex; r 1329 1 complex; r 1329 2 complex; r 1329 3 complex; r 1329 4 complex; r 1329 5 complex; r 1329 6 complex; r 1330 1 complex; r 1330 10 complex; r 1330 11 complex; r 1330 12 complex; r 1330 13 complex; r 1330 14 complex; r 1330 15 complex; r 1330 16 complex; r 1330 17 complex; r 1330 18 complex; r 1330 19 complex; r 1330 2 complex; r 1330 20 complex; r 1330 21 complex; r 1330 22 complex; r 1330 23 complex; r 1330 24 complex; r 1330 25 complex; r 1330 26 complex; r 1330 27 complex; r 1330 28 complex; r 1330 29 complex; r 1330 3 complex; r 1330 4 complex; r 1330 5 complex; r 1330 6 complex; r 1330 7 complex; r 1330 8 complex; r 1330 9 complex; r 1331 10 fwd complex; r 1331 10 rvs complex; r 1331 11 fwd complex; r 1331 11 rvs complex; r 1331 12 fwd complex; r 1331 12 rvs complex; r 1331 13 fwd complex; r 1331 13 rvs complex; r 1331 14 fwd complex; r 1331 14 rvs complex; r 1331 15 fwd complex; r 1331 15 rvs complex; r 1331 16 fwd complex; r 1331 16 rvs complex; r 1331 17 fwd complex; r 1331 17 rvs complex; r 1331 18 fwd complex; r 1331 18 rvs complex; r 1331 19 fwd complex; r 1331 19 rvs complex; r 1331 1 fwd complex; r 1331 1 rvs complex; r 1331 20 fwd complex; r 1331 20 rvs complex; r 1331 21 fwd complex; r 1331 21 rvs complex; r 1331 22 fwd complex; r 1331 22 rvs complex; r 1331 23 fwd complex; r 1331 23 rvs complex; r 1331 24 fwd complex; r 1331 24 rvs complex; r 1331 25 fwd complex; r 1331 25 rvs complex; r 1331 2 fwd complex; r 1331 2 rvs complex; r 1331 3 fwd complex; r 1331 3 rvs complex; r 1331 4 fwd complex; r 1331 4 rvs complex; r 1331 5 fwd complex; r 1331 5 rvs complex; r 1331 6 fwd complex; r 1331 6 rvs complex; r 1331 7 fwd complex; r 1331 7 rvs complex; r 1331 8 fwd complex; r 1331 8 rvs complex; r 1331 9 fwd complex; r 1331 9 rvs complex; r 1332 1 complex; r 1332 10 complex; r 1332 11 complex; r 1332 12 complex; r 1332 13 complex; r 1332 14 complex; r 1332 15 complex; r 1332 16 complex; r 1332 17 complex; r 1332 18 complex; r 1332 19 complex; r 1332 2 complex; r 1332 20 complex; r 1332 21 complex; r 1332 22 complex; r 1332 23 complex; r 1332 24 complex; r 1332 3 complex; r 1332 4 complex; r 1332 5 complex; r 1332 6 complex; r 1332 7 complex; r 1332 8 complex; r 1332 9 complex; r 1333 1 complex; r 1333 2 complex; r 1334 10 fwd complex; r 1334 10 rvs complex; r 1334 11 fwd complex; r 1334 11 rvs complex; r 1334 12 fwd complex; r 1334 12 rvs complex; r 1334 13 fwd complex; r 1334 13 rvs complex; r 1334 14 fwd complex; r 1334 14 rvs complex; r 1334 15 fwd complex; r 1334 15 rvs complex.

Boundary reactions, cytoplasm, leaves the system: r 1334 16 fwd complex; r 1334 16 rvs complex; r 1334 17 fwd complex; r 1334 17 rvs complex; r 1334 18 fwd complex; r 1334 18 rvs complex; r 1334 19 fwd complex; r 1334 19 rvs complex; r 1334 1 fwd complex; r 1334 1 rvs complex; r 1334 20 fwd complex; r 1334 20 rvs complex; r 1334 21 fwd complex; r 1334 21 rvs complex; r 1334 22 fwd complex; r 1334 22 rvs complex; r 1334 23 fwd complex; r 1334 23 rvs complex; r 1334 24 fwd complex; r 1334 24 rvs complex; r 1334 25 fwd complex; r 1334 25 rvs complex; r 1334 2 fwd complex; r 1334 2 rvs complex; r 1334 3 fwd complex; r 1334 3 rvs complex; r 1334 4 fwd complex; r 1334 4 rvs complex; r 1334 5 fwd complex; r 1334 5 rvs complex; r 1334 6 fwd complex; r 1334 6 rvs complex; r 1334 7 fwd complex; r 1334 7 rvs complex; r 1334 8 fwd complex; r 1334 8 rvs complex; r 1334 9 fwd complex; r 1334 9 rvs complex; r 1335 10 fwd complex; r 1335 10 rvs complex; r 1335 11 fwd complex; r 1335 11 rvs complex; r 1335 12 fwd complex; r 1335 12 rvs complex; r 1335 13 fwd complex; r 1335 13 rvs complex; r 1335 14 fwd complex; r 1335 14 rvs complex; r 1335 15 fwd complex; r 1335 15 rvs complex; r 1335 16 fwd complex; r 1335 16 rvs complex; r 1335 17 fwd complex; r 1335 17 rvs complex; r 1335 18 fwd complex; r 1335 18 rvs complex; r 1335 19 fwd complex; r 1335 19 rvs complex; r 1335 1 fwd complex; r 1335 1 rvs complex; r 1335 20 fwd complex; r 1335 20 rvs complex; r 1335 21 fwd complex; r 1335 21 rvs complex; r 1335 22 fwd complex; r 1335 22 rvs complex; r 1335 23 fwd complex; r 1335 23 rvs complex; r 1335 24 fwd complex; r 1335 24 rvs complex; r 1335 25 fwd complex; r 1335 25 rvs complex; r 1335 2 fwd complex; r 1335 2 rvs complex; r 1335 3 fwd complex; r 1335 3 rvs complex; r 1335 4 fwd complex; r 1335 4 rvs complex; r 1335 5 fwd complex; r 1335 5 rvs complex; r 1335 6 fwd complex; r 1335 6 rvs complex; r 1335 7 fwd complex; r 1335 7 rvs complex; r 1335 8 fwd complex; r 1335 8 rvs complex; r 1335 9 fwd complex; r 1335 9 rvs complex; r 1336 10 fwd complex; r 1336 10 rvs complex; r 1336 11 fwd complex; r 1336 11 rvs complex; r 1336 12 fwd complex; r 1336 12 rvs complex; r 1336 13 fwd complex; r 1336 13 rvs complex; r 1336 14 fwd complex; r 1336 14 rvs complex; r 1336 15 fwd complex; r 1336 15 rvs complex; r 1336 16 fwd complex; r 1336 16 rvs complex; r 1336 17 fwd complex; r 1336 17 rvs complex; r 1336 18 fwd complex; r 1336 18 rvs complex; r 1336 19 fwd complex; r 1336 19 rvs complex; r 1336 1 fwd complex; r 1336 1 rvs complex; r 1336 20 fwd complex; r 1336 20 rvs complex; r 1336 21 fwd complex; r 1336 21 rvs complex; r 1336 22 fwd complex; r 1336 22 rvs complex; r 1336 23 fwd complex; r 1336 23 rvs complex; r 1336 24 fwd complex; r 1336 24 rvs complex; r 1336 25 fwd complex; r 1336 25 rvs complex; r 1336 2 fwd complex; r 1336 2 rvs complex; r 1336 3 fwd complex; r 1336 3 rvs complex; r 1336 4 fwd complex; r 1336 4 rvs complex; r 1336 5 fwd complex; r 1336 5 rvs complex; r 1336 6 fwd complex; r 1336 6 rvs complex; r 1336 7 fwd complex; r 1336 7 rvs complex; r 1336 8 fwd complex; r 1336 8 rvs complex; r 1336 9 fwd complex; r 1336 9 rvs complex; r 1337 10 fwd complex; r 1337 10 rvs complex; r 1337 11 fwd complex; r 1337 11 rvs complex; r 1337 12 fwd complex; r 1337 12 rvs complex; r 1337 13 fwd complex; r 1337 13 rvs complex; r 1337 14 fwd complex; r 1337 14 rvs complex; r 1337 15 fwd complex; r 1337 15 rvs complex.

Boundary reactions, cytoplasm, leaves the system: r 1337 16 fwd complex; r 1337 16 rvs complex; r 1337 17 fwd complex; r 1337 17 rvs complex; r 1337 18 fwd complex; r 1337 18 rvs complex; r 1337 19 fwd complex; r 1337 19 rvs complex; r 1337 1 fwd complex; r 1337 1 rvs complex; r 1337 20 fwd complex; r 1337 20 rvs complex; r 1337 21 fwd complex; r 1337 21 rvs complex; r 1337 22 fwd complex; r 1337 22 rvs complex; r 1337 23 fwd complex; r 1337 23 rvs complex; r 1337 24 fwd complex; r 1337 24 rvs complex; r 1337 25 fwd complex; r 1337 25 rvs complex; r 1337 2 fwd complex; r 1337 2 rvs complex; r 1337 3 fwd complex; r 1337 3 rvs complex; r 1337 4 fwd complex; r 1337 4 rvs complex; r 1337 5 fwd complex; r 1337 5 rvs complex; r 1337 6 fwd complex; r 1337 6 rvs complex; r 1337 7 fwd complex; r 1337 7 rvs complex; r 1337 8 fwd complex; r 1337 8 rvs complex; r 1337 9 fwd complex; r 1337 9 rvs complex; r 1338 10 fwd complex; r 1338 10 rvs complex; r 1338 11 fwd complex; r 1338 11 rvs complex; r 1338 12 fwd complex; r 1338 12 rvs complex; r 1338 13 fwd complex; r 1338 13 rvs complex; r 1338 14 fwd complex; r 1338 14 rvs complex; r 1338 15 fwd complex; r 1338 15 rvs complex; r 1338 16 fwd complex; r 1338 16 rvs complex; r 1338 17 fwd complex; r 1338 17 rvs complex; r 1338 18 fwd complex; r 1338 18 rvs complex; r 1338 19 fwd complex; r 1338 19 rvs complex; r 1338 1 fwd complex; r 1338 1 rvs complex; r 1338 20 fwd complex; r 1338 20 rvs complex; r 1338 21 fwd complex; r 1338 21 rvs complex; r 1338 22 fwd complex; r 1338 22 rvs complex; r 1338 23 fwd complex; r 1338 23 rvs complex; r 1338 24 fwd complex; r 1338 24 rvs complex; r 1338 25 fwd complex; r 1338 25 rvs complex; r 1338 2 fwd complex; r 1338 2 rvs complex; r 1338 3 fwd complex; r 1338 3 rvs complex; r 1338 4 fwd complex; r 1338 4 rvs complex; r 1338 5 fwd complex; r 1338 5 rvs complex; r 1338 6 fwd complex; r 1338 6 rvs complex; r 1338 7 fwd complex; r 1338 7 rvs complex; r 1338 8 fwd complex; r 1338 8 rvs complex; r 1338 9 fwd complex; r 1338 9 rvs complex; r 1339 10 fwd complex; r 1339 10 rvs complex; r 1339 11 fwd complex; r 1339 11 rvs complex; r 1339 12 fwd complex; r 1339 12 rvs complex; r 1339 13 fwd complex; r 1339 13 rvs complex; r 1339 14 fwd complex; r 1339 14 rvs complex; r 1339 15 fwd complex; r 1339 15 rvs complex; r 1339 16 fwd complex; r 1339 16 rvs complex; r 1339 17 fwd complex; r 1339 17 rvs complex; r 1339 18 fwd complex; r 1339 18 rvs complex; r 1339 19 fwd complex; r 1339 19 rvs complex; r 1339 1 fwd complex; r 1339 1 rvs complex; r 1339 20 fwd complex; r 1339 20 rvs complex; r 1339 21 fwd complex; r 1339 21 rvs complex; r 1339 22 fwd complex; r 1339 22 rvs complex; r 1339 23 fwd complex; r 1339 23 rvs complex; r 1339 24 fwd complex; r 1339 24 rvs complex; r 1339 25 fwd complex; r 1339 25 rvs complex; r 1339 2 fwd complex; r 1339 2 rvs complex; r 1339 3 fwd complex; r 1339 3 rvs complex; r 1339 4 fwd complex; r 1339 4 rvs complex; r 1339 5 fwd complex; r 1339 5 rvs complex; r 1339 6 fwd complex; r 1339 6 rvs complex; r 1339 7 fwd complex; r 1339 7 rvs complex; r 1339 8 fwd complex; r 1339 8 rvs complex; r 1339 9 fwd complex; r 1339 9 rvs complex; r 1340 1 complex; r 1340 10 complex; r 1340 11 complex; r 1340 12 complex; r 1340 13 complex; r 1340 14 complex; r 1340 15 complex; r 1340 16 complex; r 1340 2 complex; r 1340 3 complex; r 1340 4 complex; r 1340 5 complex.

Boundary reactions, cytoplasm, leaves the system: r 1340 6 complex; r 1340 7 complex; r 1340 8 complex; r 1340 9 complex; r 1341 1 fwd complex; r 1341 1 rvs complex; r 1341 2 fwd complex; r 1341 2 rvs complex; r 1342 1 complex; r 1342 10 complex; r 1342 11 complex; r 1342 12 complex; r 1342 13 complex; r 1342 14 complex; r 1342 15 complex; r 1342 16 complex; r 1342 17 complex; r 1342 18 complex; r 1342 19 complex; r 1342 2 complex; r 1342 20 complex; r 1342 21 complex; r 1342 22 complex; r 1342 23 complex; r 1342 24 complex; r 1342 25 complex; r 1342 26 complex; r 1342 27 complex; r 1342 28 complex; r 1342 29 complex; r 1342 3 complex; r 1342 4 complex; r 1342 5 complex; r 1342 6 complex; r 1342 7 complex; r 1342 8 complex; r 1342 9 complex; r 1343 10 fwd complex; r 1343 10 rvs complex; r 1343 11 fwd complex; r 1343 11 rvs complex; r 1343 12 fwd complex; r 1343 12 rvs complex; r 1343 13 fwd complex; r 1343 13 rvs complex; r 1343 14 fwd complex; r 1343 14 rvs complex; r 1343 15 fwd complex; r 1343 15 rvs complex; r 1343 16 fwd complex; r 1343 16 rvs complex; r 1343 17 fwd complex; r 1343 17 rvs complex; r 1343 18 fwd complex; r 1343 18 rvs complex; r 1343 19 fwd complex; r 1343 19 rvs complex; r 1343 1 fwd complex; r 1343 1 rvs complex; r 1343 20 fwd complex; r 1343 20 rvs complex; r 1343 21 fwd complex; r 1343 21 rvs complex; r 1343 22 fwd complex; r 1343 22 rvs complex; r 1343 23 fwd complex; r 1343 23 rvs complex; r 1343 24 fwd complex; r 1343 24 rvs complex; r 1343 25 fwd complex; r 1343 25 rvs complex; r 1343 2 fwd complex; r 1343 2 rvs complex; r 1343 3 fwd complex; r 1343 3 rvs complex; r 1343 4 fwd complex; r 1343 4 rvs complex; r 1343 5 fwd complex; r 1343 5 rvs complex; r 1343 6 fwd complex; r 1343 6 rvs complex; r 1343 7 fwd complex; r 1343 7 rvs complex; r 1343 8 fwd complex; r 1343 8 rvs complex; r 1343 9 fwd complex; r 1343 9 rvs complex; r 1344 10 fwd complex; r 1344 10 rvs complex; r 1344 11 fwd complex; r 1344 11 rvs complex; r 1344 12 fwd complex; r 1344 12 rvs complex; r 1344 13 fwd complex; r 1344 13 rvs complex; r 1344 14 fwd complex; r 1344 14 rvs complex; r 1344 15 fwd complex; r 1344 15 rvs complex; r 1344 16 fwd complex; r 1344 16 rvs complex; r 1344 17 fwd complex; r 1344 17 rvs complex; r 1344 18 fwd complex; r 1344 18 rvs complex; r 1344 19 fwd complex; r 1344 19 rvs complex; r 1344 1 fwd complex; r 1344 1 rvs complex; r 1344 20 fwd complex; r 1344 20 rvs complex; r 1344 21 fwd complex; r 1344 21 rvs complex; r 1344 22 fwd complex; r 1344 22 rvs complex; r 1344 23 fwd complex; r 1344 23 rvs complex; r 1344 24 fwd complex; r 1344 24 rvs complex; r 1344 25 fwd complex; r 1344 25 rvs complex; r 1344 2 fwd complex; r 1344 2 rvs complex; r 1344 3 fwd complex; r 1344 3 rvs complex; r 1344 4 fwd complex; r 1344 4 rvs complex; r 1344 5 fwd complex; r 1344 5 rvs complex; r 1344 6 fwd complex; r 1344 6 rvs complex; r 1344 7 fwd complex; r 1344 7 rvs complex; r 1344 8 fwd complex; r 1344 8 rvs complex; r 1344 9 fwd complex; r 1344 9 rvs complex; r 1345 1 complex; r 1345 10 complex; r 1345 11 complex; r 1345 12 complex; r 1345 13 complex; r 1345 14 complex; r 1345 15 complex; r 1345 16 complex; r 1345 17 complex; r 1345 18 complex; r 1345 19 complex; r 1345 2 complex; r 1345 20 complex.

Boundary reactions, cytoplasm, leaves the system: r 1345 21 complex; r 1345 22 complex; r 1345 23 complex; r 1345 3 complex; r 1345 4 complex; r 1345 5 complex; r 1345 6 complex; r 1345 7 complex; r 1345 8 complex; r 1345 9 complex; r 1346 1 fwd complex; r 1346 1 rvs complex; r 1346 2 fwd complex; r 1346 2 rvs complex; r 1346 3 fwd complex; r 1346 3 rvs complex; r 1346 4 fwd complex; r 1346 4 rvs complex; r 1346 5 fwd complex; r 1346 5 rvs complex; r 1346 6 fwd complex; r 1346 6 rvs complex; r 1346 7 fwd complex; r 1346 7 rvs complex; r 1347 1 fwd complex; r 1347 1 rvs complex; r 1347 2 fwd complex; r 1347 2 rvs complex; r 1348 1 complex; r 1348 2 complex; r 1349 complex; r 1350 10 fwd complex; r 1350 10 rvs complex; r 1350 11 fwd complex; r 1350 11 rvs complex; r 1350 12 fwd complex; r 1350 12 rvs complex; r 1350 13 fwd complex; r 1350 13 rvs complex; r 1350 14 fwd complex; r 1350 14 rvs complex; r 1350 15 fwd complex; r 1350 15 rvs complex; r 1350 16 fwd complex; r 1350 16 rvs complex; r 1350 17 fwd complex; r 1350 17 rvs complex; r 1350 18 fwd complex; r 1350 18 rvs complex; r 1350 19 fwd complex; r 1350 19 rvs complex; r 1350 1 fwd complex; r 1350 1 rvs complex; r 1350 20 fwd complex; r 1350 20 rvs complex; r 1350 21 fwd complex; r 1350 21 rvs complex; r 1350 22 fwd complex; r 1350 22 rvs complex; r 1350 23 fwd complex; r 1350 23 rvs complex; r 1350 24 fwd complex; r 1350 24 rvs complex; r 1350 25 fwd complex; r 1350 25 rvs complex; r 1350 2 fwd complex; r 1350 2 rvs complex; r 1350 3 fwd complex; r 1350 3 rvs complex; r 1350 4 fwd complex; r 1350 4 rvs complex; r 1350 5 fwd complex; r 1350 5 rvs complex; r 1350 6 fwd complex; r 1350 6 rvs complex; r 1350 7 fwd complex; r 1350 7 rvs complex; r 1350 8 fwd complex; r 1350 8 rvs complex; r 1350 9 fwd complex; r 1350 9 rvs complex; r 1351 1 complex; r 1351 2 complex; r 1351 3 complex; r 1351 4 complex; r 1351 5 complex; r 1351 6 complex; r 1352 1 fwd complex; r 1352 1 rvs complex; r 1352 2 fwd complex; r 1352 2 rvs complex; r 1353 1 complex; r 1353 2 complex; r 1353 3 complex; r 1353 4 complex; r 1354 1 complex; r 1354 10 complex; r 1354 11 complex; r 1354 12 complex; r 1354 13 complex; r 1354 14 complex; r 1354 15 complex; r 1354 16 complex; r 1354 17 complex; r 1354 18 complex; r 1354 19 complex; r 1354 2 complex; r 1354 20 complex; r 1354 21 complex; r 1354 22 complex; r 1354 23 complex; r 1354 24 complex; r 1354 25 complex; r 1354 26 complex; r 1354 27 complex; r 1354 28 complex; r 1354 29 complex; r 1354 3 complex; r 1354 30 complex; r 1354 31 complex; r 1354 4 complex; r 1354 5 complex; r 1354 6 complex; r 1354 7 complex; r 1354 8 complex; r 1354 9 complex; r 1355 10 fwd complex; r 1355 10 rvs complex; r 1355 11 fwd complex; r 1355 11 rvs complex; r 1355 12 fwd complex; r 1355 12 rvs complex; r 1355 13 fwd complex; r 1355 13 rvs complex; r 1355 14 fwd complex; r 1355 14 rvs complex; r 1355 15 fwd complex; r 1355 15 rvs complex; r 1355 16 fwd complex; r 1355 16 rvs complex; r 1355 17 fwd complex; r 1355 17 rvs complex; r 1355 18 fwd complex; r 1355 18 rvs complex; r 1355 19 fwd complex; r 1355 19 rvs complex; r 1355 1 fwd complex; r 1355 1 rvs complex; r 1355 20 fwd complex; r 1355 20 rvs complex.

Boundary reactions, cytoplasm, leaves the system: r 1355 21 fwd complex; r 1355 21 rvs complex; r 1355 22 fwd complex; r 1355 22 rvs complex; r 1355 23 fwd complex; r 1355 23 rvs complex; r 1355 24 fwd complex; r 1355 24 rvs complex; r 1355 25 fwd complex; r 1355 25 rvs complex; r 1355 2 fwd complex; r 1355 2 rvs complex; r 1355 3 fwd complex; r 1355 3 rvs complex; r 1355 4 fwd complex; r 1355 4 rvs complex; r 1355 5 fwd complex; r 1355 5 rvs complex; r 1355 6 fwd complex; r 1355 6 rvs complex; r 1355 7 fwd complex; r 1355 7 rvs complex; r 1355 8 fwd complex; r 1355 8 rvs complex; r 1355 9 fwd complex; r 1355 9 rvs complex; r 1356 1 complex; r 1356 10 complex; r 1356 11 complex; r 1356 12 complex; r 1356 13 complex; r 1356 14 complex; r 1356 15 complex; r 1356 16 complex; r 1356 17 complex; r 1356 18 complex; r 1356 19 complex; r 1356 2 complex; r 1356 20 complex; r 1356 21 complex; r 1356 22 complex; r 1356 23 complex; r 1356 24 complex; r 1356 25 complex; r 1356 26 complex; r 1356 27 complex; r 1356 28 complex; r 1356 3 complex; r 1356 4 complex; r 1356 5 complex; r 1356 6 complex; r 1356 7 complex; r 1356 8 complex; r 1356 9 complex; r 1357 1 complex; r 1357 10 complex; r 1357 11 complex; r 1357 12 complex; r 1357 13 complex; r 1357 14 complex; r 1357 15 complex; r 1357 16 complex; r 1357 17 complex; r 1357 18 complex; r 1357 19 complex; r 1357 2 complex; r 1357 20 complex; r 1357 21 complex; r 1357 22 complex; r 1357 23 complex; r 1357 24 complex; r 1357 25 complex; r 1357 26 complex; r 1357 27 complex; r 1357 28 complex; r 1357 29 complex; r 1357 3 complex; r 1357 30 complex; r 1357 31 complex; r 1357 32 complex; r 1357 4 complex; r 1357 5 complex; r 1357 6 complex; r 1357 7 complex; r 1357 8 complex; r 1357 9 complex; r 1358 1 complex; r 1358 2 complex; r 1358 3 complex; r 1359 1 complex; r 1359 10 complex; r 1359 11 complex; r 1359 12 complex; r 1359 13 complex; r 1359 14 complex; r 1359 15 complex; r 1359 2 complex; r 1359 3 complex; r 1359 4 complex; r 1359 5 complex; r 1359 6 complex; r 1359 7 complex; r 1359 8 complex; r 1359 9 complex; r 1360 10 fwd complex; r 1360 10 rvs complex; r 1360 11 fwd complex; r 1360 11 rvs complex; r 1360 12 fwd complex; r 1360 12 rvs complex; r 1360 13 fwd complex; r 1360 13 rvs complex; r 1360 1 fwd complex; r 1360 1 rvs complex; r 1360 2 fwd complex; r 1360 2 rvs complex; r 1360 3 fwd complex; r 1360 3 rvs complex; r 1360 4 fwd complex; r 1360 4 rvs complex; r 1360 5 fwd complex; r 1360 5 rvs complex; r 1360 6 fwd complex; r 1360 6 rvs complex; r 1360 7 fwd complex; r 1360 7 rvs complex; r 1360 8 fwd complex; r 1360 8 rvs complex; r 1360 9 fwd complex; r 1360 9 rvs complex; r 1361 1 complex; r 1361 10 complex; r 1361 11 complex; r 1361 12 complex; r 1361 13 complex; r 1361 14 complex; r 1361 15 complex; r 1361 16 complex; r 1361 17 complex; r 1361 18 complex; r 1361 19 complex; r 1361 2 complex; r 1361 20 complex; r 1361 21 complex; r 1361 22 complex; r 1361 23 complex; r 1361 24 complex; r 1361 25 complex; r 1361 26 complex; r 1361 27 complex.

Boundary reactions, cytoplasm, leaves the system: r 1361 28 complex; r 1361 29 complex; r 1361 3 complex; r 1361 30 complex; r 1361 31 complex; r 1361 4 complex; r 1361 5 complex; r 1361 6 complex; r 1361 7 complex; r 1361 8 complex; r 1361 9 complex; r 1362 1 complex; r 1362 10 complex; r 1362 11 complex; r 1362 12 complex; r 1362 13 complex; r 1362 14 complex; r 1362 15 complex; r 1362 16 complex; r 1362 17 complex; r 1362 18 complex; r 1362 2 complex; r 1362 3 complex; r 1362 4 complex; r 1362 5 complex; r 1362 6 complex; r 1362 7 complex; r 1362 8 complex; r 1362 9 complex; r 1363 1 complex; r 1363 10 complex; r 1363 11 complex; r 1363 12 complex; r 1363 13 complex; r 1363 14 complex; r 1363 15 complex; r 1363 16 complex; r 1363 17 complex; r 1363 18 complex; r 1363 19 complex; r 1363 2 complex; r 1363 20 complex; r 1363 21 complex; r 1363 22 complex; r 1363 23 complex; r 1363 24 complex; r 1363 25 complex; r 1363 26 complex; r 1363 27 complex; r 1363 28 complex; r 1363 29 complex; r 1363 3 complex; r 1363 30 complex; r 1363 31 complex; r 1363 32 complex; r 1363 4 complex; r 1363 5 complex; r 1363 6 complex; r 1363 7 complex; r 1363 8 complex; r 1363 9 complex; r 1364 1 complex; r 1364 10 complex; r 1364 11 complex; r 1364 12 complex; r 1364 13 complex; r 1364 14 complex; r 1364 15 complex; r 1364 16 complex; r 1364 17 complex; r 1364 18 complex; r 1364 19 complex; r 1364 2 complex; r 1364 20 complex; r 1364 21 complex; r 1364 22 complex; r 1364 23 complex; r 1364 24 complex; r 1364 25 complex; r 1364 26 complex; r 1364 27 complex; r 1364 28 complex; r 1364 29 complex; r 1364 3 complex; r 1364 30 complex; r 1364 4 complex; r 1364 5 complex; r 1364 6 complex; r 1364 7 complex; r 1364 8 complex; r 1364 9 complex; r 1365 1 complex; r 1365 10 complex; r 1365 11 complex; r 1365 12 complex; r 1365 13 complex; r 1365 14 complex; r 1365 15 complex; r 1365 16 complex; r 1365 17 complex; r 1365 18 complex; r 1365 19 complex; r 1365 2 complex; r 1365 20 complex; r 1365 21 complex; r 1365 22 complex; r 1365 23 complex; r 1365 24 complex; r 1365 25 complex; r 1365 26 complex; r 1365 27 complex; r 1365 28 complex; r 1365 29 complex; r 1365 3 complex; r 1365 30 complex; r 1365 31 complex; r 1365 32 complex; r 1365 33 complex; r 1365 4 complex; r 1365 5 complex; r 1365 6 complex; r 1365 7 complex; r 1365 8 complex; r 1365 9 complex; r 1366 1 complex; r 1366 2 complex; r 1367 1 complex; r 1367 10 complex; r 1367 11 complex; r 1367 12 complex; r 1367 13 complex; r 1367 14 complex; r 1367 15 complex; r 1367 16 complex; r 1367 17 complex; r 1367 18 complex; r 1367 19 complex; r 1367 2 complex; r 1367 20 complex; r 1367 21 complex; r 1367 22 complex; r 1367 23 complex; r 1367 24 complex; r 1367 25 complex; r 1367 26 complex; r 1367 27 complex; r 1367 28 complex; r 1367 29 complex; r 1367 3 complex; r 1367 30 complex.

Boundary reactions, cytoplasm, leaves the system: r 1367 31 complex; r 1367 32 complex; r 1367 4 complex; r 1367 5 complex; r 1367 6 complex; r 1367 7 complex; r 1367 8 complex; r 1367 9 complex; r 1368 1 complex; r 1368 10 complex; r 1368 11 complex; r 1368 12 complex; r 1368 13 complex; r 1368 14 complex; r 1368 15 complex; r 1368 16 complex; r 1368 17 complex; r 1368 18 complex; r 1368 19 complex; r 1368 2 complex; r 1368 20 complex; r 1368 21 complex; r 1368 22 complex; r 1368 23 complex; r 1368 24 complex; r 1368 25 complex; r 1368 26 complex; r 1368 27 complex; r 1368 28 complex; r 1368 29 complex; r 1368 3 complex; r 1368 30 complex; r 1368 4 complex; r 1368 5 complex; r 1368 6 complex; r 1368 7 complex; r 1368 8 complex; r 1368 9 complex; r 1369 1 complex; r 1369 10 complex; r 1369 11 complex; r 1369 12 complex; r 1369 13 complex; r 1369 14 complex; r 1369 15 complex; r 1369 16 complex; r 1369 17 complex; r 1369 18 complex; r 1369 19 complex; r 1369 2 complex; r 1369 20 complex; r 1369 21 complex; r 1369 22 complex; r 1369 23 complex; r 1369 24 complex; r 1369 25 complex; r 1369 26 complex; r 1369 27 complex; r 1369 28 complex; r 1369 29 complex; r 1369 3 complex; r 1369 30 complex; r 1369 31 complex; r 1369 4 complex; r 1369 5 complex; r 1369 6 complex; r 1369 7 complex; r 1369 8 complex; r 1369 9 complex; r 1370 1 complex; r 1370 10 complex; r 1370 11 complex; r 1370 12 complex; r 1370 13 complex; r 1370 14 complex; r 1370 15 complex; r 1370 16 complex; r 1370 2 complex; r 1370 3 complex; r 1370 4 complex; r 1370 5 complex; r 1370 6 complex; r 1370 7 complex; r 1370 8 complex; r 1370 9 complex; r 1371 1 complex; r 1371 10 complex; r 1371 11 complex; r 1371 12 complex; r 1371 13 complex; r 1371 14 complex; r 1371 15 complex; r 1371 16 complex; r 1371 17 complex; r 1371 18 complex; r 1371 19 complex; r 1371 2 complex; r 1371 20 complex; r 1371 21 complex; r 1371 22 complex; r 1371 23 complex; r 1371 24 complex; r 1371 25 complex; r 1371 26 complex; r 1371 27 complex; r 1371 28 complex; r 1371 29 complex; r 1371 3 complex; r 1371 30 complex; r 1371 31 complex; r 1371 4 complex; r 1371 5 complex; r 1371 6 complex; r 1371 7 complex; r 1371 8 complex; r 1371 9 complex; r 1372 1 fwd complex; r 1372 1 rvs complex; r 1372 2 fwd complex; r 1372 2 rvs complex; r 1373 1 complex; r 1373 10 complex; r 1373 11 complex; r 1373 12 complex; r 1373 13 complex; r 1373 14 complex; r 1373 15 complex; r 1373 16 complex; r 1373 17 complex; r 1373 18 complex; r 1373 19 complex; r 1373 2 complex; r 1373 20 complex; r 1373 21 complex; r 1373 22 complex; r 1373 23 complex; r 1373 24 complex; r 1373 25 complex; r 1373 26 complex; r 1373 27 complex; r 1373 28 complex; r 1373 29 complex; r 1373 3 complex; r 1373 30 complex; r 1373 31 complex; r 1373 4 complex; r 1373 5 complex; r 1373 6 complex; r 1373 7 complex; r 1373 8 complex.

Boundary reactions, cytoplasm, leaves the system: r 1373 9 complex; r 1374 1 complex; r 1374 10 complex; r 1374 11 complex; r 1374 12 complex; r 1374 13 complex; r 1374 14 complex; r 1374 15 complex; r 1374 16 complex; r 1374 17 complex; r 1374 18 complex; r 1374 19 complex; r 1374 2 complex; r 1374 20 complex; r 1374 21 complex; r 1374 22 complex; r 1374 23 complex; r 1374 24 complex; r 1374 25 complex; r 1374 26 complex; r 1374 27 complex; r 1374 28 complex; r 1374 29 complex; r 1374 3 complex; r 1374 4 complex; r 1374 5 complex; r 1374 6 complex; r 1374 7 complex; r 1374 8 complex; r 1374 9 complex; r 1375 1 complex; r 1375 10 complex; r 1375 11 complex; r 1375 12 complex; r 1375 13 complex; r 1375 14 complex; r 1375 15 complex; r 1375 16 complex; r 1375 17 complex; r 1375 18 complex; r 1375 19 complex; r 1375 2 complex; r 1375 20 complex; r 1375 21 complex; r 1375 22 complex; r 1375 23 complex; r 1375 24 complex; r 1375 25 complex; r 1375 26 complex; r 1375 27 complex; r 1375 28 complex; r 1375 29 complex; r 1375 3 complex; r 1375 30 complex; r 1375 31 complex; r 1375 4 complex; r 1375 5 complex; r 1375 6 complex; r 1375 7 complex; r 1375 8 complex; r 1375 9 complex; r 1376 1 complex; r 1376 10 complex; r 1376 11 complex; r 1376 12 complex; r 1376 13 complex; r 1376 14 complex; r 1376 15 complex; r 1376 16 complex; r 1376 17 complex; r 1376 18 complex; r 1376 19 complex; r 1376 2 complex; r 1376 20 complex; r 1376 21 complex; r 1376 22 complex; r 1376 23 complex; r 1376 24 complex; r 1376 25 complex; r 1376 26 complex; r 1376 27 complex; r 1376 28 complex; r 1376 29 complex; r 1376 3 complex; r 1376 30 complex; r 1376 4 complex; r 1376 5 complex; r 1376 6 complex; r 1376 7 complex; r 1376 8 complex; r 1376 9 complex; r 1377 1 complex; r 1377 10 complex; r 1377 11 complex; r 1377 12 complex; r 1377 13 complex; r 1377 14 complex; r 1377 15 complex; r 1377 16 complex; r 1377 17 complex; r 1377 18 complex; r 1377 19 complex; r 1377 2 complex; r 1377 20 complex; r 1377 21 complex; r 1377 22 complex; r 1377 23 complex; r 1377 24 complex; r 1377 25 complex; r 1377 26 complex; r 1377 27 complex; r 1377 28 complex; r 1377 29 complex; r 1377 3 complex; r 1377 30 complex; r 1377 31 complex; r 1377 32 complex; r 1377 4 complex; r 1377 5 complex; r 1377 6 complex; r 1377 7 complex; r 1377 8 complex; r 1377 9 complex; r 1378 1 complex; r 1378 10 complex; r 1378 11 complex; r 1378 12 complex; r 1378 13 complex; r 1378 14 complex; r 1378 15 complex; r 1378 16 complex; r 1378 17 complex; r 1378 18 complex; r 1378 19 complex; r 1378 2 complex; r 1378 20 complex; r 1378 21 complex; r 1378 22 complex; r 1378 23 complex; r 1378 24 complex; r 1378 25 complex; r 1378 26 complex; r 1378 27 complex; r 1378 28 complex; r 1378 29 complex; r 1378 3 complex; r 1378 30 complex; r 1378 31 complex; r 1378 32 complex; r 1378 4 complex.